One subsystem of KBase model GCF_001281465.1, a genome-scale metabolic model of Cupriavidus gilardii CR3: 3 reactions and 10 genes.
The model file names no subsystems; reactions are grouped by the subsystem or pathway that their identifiers have in BiGG, VMH, KEGG or MetaCyc, so a group may be only a fragment of its pathway.

1. ATP:glycerol 3-phosphotransferase, EC 2.7.1.30
   ATP + Glycerol <-> ADP + H+ + Glycerol-3-phosphate  (cytosol)
   Genes: CR3_RS09635
   KEGG R00847

2. Glycerol:NAD+ oxidoreductase, EC 1.1.1.-, 1.1.1.1, 1.1.1.21
   NAD + Glycerol <-> NADH + H+ + D-Glyceraldehyde  (cytosol)
   Genes: CR3_RS14860 and CR3_RS07895 and CR3_RS24440 and CR3_RS22530
   KEGG R01036

3. D-Glyceraldehyde:NAD+ oxidoreductase, EC 1.2.1.3
   H2O + NAD + D-Glyceraldehyde -> NADH + 2 H+ + Glycerate  (cytosol)
   Genes: CR3_RS23345 and CR3_RS16850 and CR3_RS07580 and CR3_RS17310 and CR3_RS10675
   KEGG R01752

Genes: CR3_RS09635, CR3_RS14860, CR3_RS07895, CR3_RS24440, CR3_RS22530, CR3_RS23345, CR3_RS16850, CR3_RS07580, CR3_RS17310, CR3_RS10675

Subsystem: Glycerolipid metabolism